Lipopolysaccharide biosynthesis in Terriglobus saanensis (strain ATCC BAA-1853 / DSM 23119 / SP1PR4)
Subsystem of Path2Models BMID000000140643, a genome-scale metabolic model of Terriglobus saanensis (strain ATCC BAA-1853 / DSM 23119 / SP1PR4). It holds 19 reactions and 26 genes.
The model assigns no subsystems; reactions are grouped by the KEGG pathway of their KEGG reaction, so a group may be only a fragment of its pathway. Arrows are two-way because the pipeline did not curate directions.

reaction | equation | compartment | EC | gene rule | PMID
D-glycero-beta-D-manno-heptose-7-phosphate aldose-ketose-isomerase | sedoheptulose 7-phosphate(2-) <=> D-glycero-beta-D-manno-heptose 7-phosphate | intracellular | 5.3.1.28 | AciPR4_2069 | -
ATP:D-glycero-beta-D-manno-heptose 7-phosphate 1-phosphotransferase | H(+) + D-glycero-beta-D-manno-heptose 1,7-bisphosphate + ADP <=> D-glycero-beta-D-manno-heptose 7-phosphate + ATP | intracellular | 2.7.1.167 | AciPR4_1391 | -
D-glycero-beta-D-manno-heptose 1,7-bisphosphate 7-phosphohydrolase | D-glycero-beta-D-manno-heptose 1,7-bisphosphate + H2O <=> D-glycero-beta-D-manno-heptose 1-phosphate + phosphate | intracellular | 3.1.3.82 | AciPR4_3520 or MetaCyc_GHYY_3569_MONOMER | -
ATP:D-glycero-beta-D-manno-heptose 1-phosphate adenylyltransferase | H(+) + D-glycero-beta-D-manno-heptose 1-phosphate + ATP <=> diphosphate(3-) + ADP-D-glycero-D-manno-heptose(2-) | intracellular | 2.7.7.70 | AciPR4_1391 | -
ADP-D-glycero-D-manno-heptose 6-epimerase | ADP-D-glycero-D-manno-heptose(2-) <=> ADP-L-glycero-beta-D-manno-heptose | intracellular | 5.1.3.20 | AciPR4_1333 or MetaCyc_GHYY_1346_MONOMER | -
CTP:3-deoxy-D-manno-octulosonate cytidylyltransferase | H(+) + diphosphate(3-) + CMP-3-deoxy-D-manno-octulosonate <=> CTP(3-) + 3-deoxy-D-manno-octulosonate | intracellular | 2.7.7.38 | AciPR4_0703 or MetaCyc_GHYY_711_MONOMER | -
3-Deoxy-D-manno-octulosonate-8-phosphate 8-phosphohydrolase | phosphate + 3-deoxy-D-manno-octulosonate <=> 8-phosphonato-3-deoxy-D-manno-oct-2-ulosonate(3-) + H2O | intracellular | 3.1.3.45 | AciPR4_1564 or AciPR4_3538 or MetaCyc_GHYY_1581_MONOMER or MetaCyc_GHYY_3587_MONOMER | -
phosphoenolpyruvate:D-arabinose-5-phosphate C-(1-carboxyvinyl)transferase (phosphate-hydrolysing, 2-carboxy-2-oxoethyl-forming) | D-arabinose 5-phosphate + H2O + phosphoenolpyruvate <=> 8-phosphonato-3-deoxy-D-manno-oct-2-ulosonate(3-) + phosphate | intracellular | 2.5.1.55, 4.1.2.16 | AciPR4_3304 or MetaCyc_GHYY_3345_MONOMER | -
R05146 | (KDO)2-(lauroyl)-lipid IVA + holo-[acyl-carrier protein] <=> a dodecanoyl-[acp] + (KDO)2-lipid IVA | intracellular | 2.3.1.- | AciPR4_1316 | -
CMP-3-deoxy-D-manno-oct-2-ulosonate:(KDO)-lipid IVA 3-deoxy-D-manno-oct-2-ulosonate transferase | H(+) + CMP + (KDO)2-lipid IVA <=> (KDO)-lipid IVA + CMP-3-deoxy-D-manno-octulosonate | intracellular | 2.4.99.13 | AciPR4_3804 | -
CMP-3-deoxy-D-manno-oct-2-ulosonate:lipid IVA 3-deoxy-D-manno-oct-2-ulosonate transferase | H(+) + (KDO)-lipid IVA + CMP <=> lipid IVA(4-) + CMP-3-deoxy-D-manno-octulosonate | intracellular | 2.4.99.12 | AciPR4_3804 | -
ATP:2,3,2',3'-tetrakis(3-hydroxytetradecanoyl)-D-glucosaminyl-beta-D-1,6-glucosaminyl-alpha-phosphate 4-O'-phosphotransferase | H(+) + lipid IVA(4-) + ADP <=> lipid A disaccharide + ATP | intracellular | 2.7.1.130 | AciPR4_3803 or MetaCyc_GHYY_3855_MONOMER | -
UDP-2,3-bis(3-hydroxytetradecanoyl)glucosamine:2,3-bis-(3-hydroxytetradecanoyl)-alpha-D-glucosaminyl-1-phosphate 2,3-bis(3-hydroxytetradecanoyl)-glucosaminyltransferase | H(+) + lipid A disaccharide + UDP <=> UDP-2,3-bis(3-hydroxytetradecanoyl)-D-glucosamine(2-) + lipid X(2-) | intracellular | 2.4.1.182 | AciPR4_2208 or MetaCyc_GHYY_2231_MONOMER | -
UDP-2,3-bis[(3R)-3-hydroxymyristoyl]-alpha-D-glucosamine 2,3-bis[(3R)-3-hydroxymyristoyl]-beta-D-glucosaminyl 1-phosphate phosphohydrolase | 2 H(+) + lipid X(2-) + UMP(2-) <=> UDP-2,3-bis(3-hydroxytetradecanoyl)-D-glucosamine(2-) + H2O | intracellular | 3.6.1.54 | MetaCyc_GHYY_263_MONOMER | -
(3R)-3-hydroxymyristoyl-[acyl-carrier protein]:UDP-3-O-[(3R)-3-hydroxymyristoyl]-alpha-D-glucosamine N-acetyltransferase | UDP-2,3-bis(3-hydroxytetradecanoyl)-D-glucosamine(2-) + holo-[acyl-carrier protein] <=> (3R)-3-Hydroxytetradecanoyl-[acyl-carrier protein] + UDP-3-O-[(3R)-3-hydroxytetradecanoyl]-D-glucosamine(1-) | intracellular | 2.3.1.191 | AciPR4_1317 or AciPR4_1934 | -
(R)-3-Hydroxytetradecanoly-[acyl-carrier-protein]:UDP-N-acetyl-glucosamine 3-O-(3-hydroxytetradecanoyl)transferase | UDP-3-O-[(3R)-3-hydroxytetradecanoyl]-N-acetyl-alpha-D-glucosamine + holo-[acyl-carrier protein] <=> (3R)-3-Hydroxytetradecanoyl-[acyl-carrier protein] + UDP-N-acetyl-alpha-D-glucosamine(2-) | intracellular | 2.3.1.129 | AciPR4_3683 | -
UDP-3-O-[(3R)-3-hydroxymyristoyl]-N-acetylglucosamine amidohydrolase | H2O + UDP-3-O-[(3R)-3-hydroxytetradecanoyl]-N-acetyl-alpha-D-glucosamine <=> UDP-3-O-[(3R)-3-hydroxytetradecanoyl]-D-glucosamine(1-) + acetate | intracellular | 3.5.1.108 | AciPR4_4019 or MetaCyc_GHYY_4074_MONOMER | -
D-glycero-alpha-D-manno-heptose 1,7-bisphosphate 7-phosphohydrolase | H2O + D-glycero-alpha-D-manno-heptose 1,7-bisphosphate <=> D-glycero-alpha-D-manno-heptose 1-phosphate + phosphate | intracellular | 3.1.3.83 | AciPR4_3520 | -
D-glycero-alpha-D-manno-heptose 7-phosphate aldose-ketose-isomerase | sedoheptulose 7-phosphate(2-) <=> D-glycero-alpha-D-manno-heptose 7-phosphate | intracellular | 5.3.1.28 | AciPR4_2069 | -